Brevundimonas-naejangsanensis (paromita98/RECONSTRUCTION-OF-GENOME-SCALE-METABOLIC-MODEL): 1,4-dimethylbenzene degradation to 4-methylbenzoate
Organism: Brevundimonas naejangsanensis
8 reactions and 3 genes.

reaction | equation | compartment | EC | gene rule | PMID
rxn00957_c0: 4-hydroxybenzaldehyde:NAD+ oxidoreductase | H2O + NAD + p-Hydroxybenzaldehyde ⇌ 2 H+ + NADH + 4-Hydroxybenzoate | cytosol | 1.2.1.28 | NZ_CP032707_1_1326521_1327912 or NZ_CP032707_1_1634255_1632834 or NZ_CP032707_1_2027115_2025856 | -
rxn01032_c0: Benzaldehyde:NAD+ oxidoreductase | H2O + NAD + Benzaldehyde ⇌ 2 H+ + NADH + Benzoate | cytosol | 1.2.1.29 | NZ_CP032707_1_1326521_1327912 or NZ_CP032707_1_1634255_1632834 or NZ_CP032707_1_2027115_2025856 | -
rxn01902_c0: Phenylethylalcohol:NAD+ oxidoreductase | NAD + 2-phenylethanol ⇌ H+ + NADH + alpha-Tolualdehyde | cytosol | 1.1.1.1 | - | -
rxn02996_c0: 4-Hydroxyphenylethanol:NAD+ oxidoreductase | NAD + Tyrosol ⇌ H+ + NADH + 4-Hydroxyphenylacetaldehyde | cytosol | 1.1.1.1 | - | -
rxn03601_c0: p-Methylbenzaldehyde:NADP+ oxidoreductase | H2O + NADP + p-Tolualdehyde ⇌ 2 H+ + NADPH + Toluate | cytosol | 1.2.1.28 | NZ_CP032707_1_1326521_1327912 | -
rxn03934_c0: rxn03934 | H2O + NADP + o-Tolualdehyde ⇌ 2 H+ + NADPH + o-Toluate | cytosol | 1.2.1.28 | NZ_CP032707_1_1326521_1327912 | -
rxn03935_c0: rxn03935 | H2O + NADP + m-Tolualdehyde ⇌ 2 H+ + NADPH + m-toluate | cytosol | 1.2.1.28 | NZ_CP032707_1_1326521_1327912 | -
rxn07482_c0: 3-hydroxybenzaldehyde:NAD+ oxidoreductase | H2O + NAD + 3-Hydroxybenzaldehyde ⇌ 2 H+ + NADH + 3-Hydroxybenzoate | cytosol | 1.2.1.28 | NZ_CP032707_1_1326521_1327912 or NZ_CP032707_1_1634255_1632834 or NZ_CP032707_1_2027115_2025856 | -

Genes: NZ_CP032707_1_1326521_1327912, NZ_CP032707_1_1634255_1632834, NZ_CP032707_1_2027115_2025856